Reactions with no subsystem in an organism or community that the file does not name (part 2 of 3)
Subsystem of S79_minglc_871_04-11-2021 (andreas-wagner-uzh/community-assembly-2022), a genome-scale metabolic model of an organism or community that the file does not name. It holds 722 reactions.

224. 8-amino-7-oxononanoate synthase (ijo1366_AOXSr2)
   L-Alanine + Pimeloyl-[acyl-carrier protein] → CO2 + ACP + 8aonn  (cytosol)

225. ijo1366_ECOLI_330_AACPS4
   ATP + ACP + Hexadecenoate (n-C16:1) → PPi + AMP + Cis-hexadec-9-enoyl-[acyl-carrier protein] (n-C16:1)  (cytosol)

226. ijo1366_ECOLI_1047_EDTXS3
   kdo2lipid4 + Cis-hexadec-9-enoyl-[acyl-carrier protein] (n-C16:1) → ACP + KDO(2)-lipid IV(A) with palmitoleoyl  (cytosol)

227. ijo1366_ECOLI_326_ACOATA
   Acetyl-CoA + ACP ⇌ CoA + Acetyl-ACP  (cytosol)

228. ijo1366_ECOLI_288_KAS14
   H+ + Malonyl-acyl-carrierprotein- + Acetyl-ACP → CO2 + ACP + actACP  (cytosol)

229. ijo1366_ECOLI_336_MCOATA
   Malonyl-CoA + ACP ⇌ CoA + Malonyl-acyl-carrierprotein-  (cytosol)

230. ijo1366_ECOLI_882_3OAS100
   H+ + Malonyl-acyl-carrierprotein- + ocACP → CO2 + ACP + 3-oxodecanoyl-acp  (cytosol)

231. ijo1366_ECOLI_334_AACPS1
   ATP + ACP + ttdca → PPi + AMP + myrsACP  (cytosol)

232. ijo1366_ECOLI_881_3OAS160
   H+ + Malonyl-acyl-carrierprotein- + myrsACP → CO2 + ACP + 3opalmACP  (cytosol)

233. ijo1366_ECOLI_206_UAGAAT
   uacgam + 3hmrsACP ⇌ ACP + u3aga  (cytosol)

234. ijo1366_ECOLI_1030_UHGADA
   H2O + u3aga → Acetate + u3hga  (cytosol)

235. Acetyl-CoA:citramalate CoA-transferase (R02955)
   Acetyl-CoA + Citramalate ⇌ Acetate + L-Citramalyl-CoA  (cytosol)

236. ijo1366_ECOLI_286_ACKr
   ATP + Acetate ⇌ ADP + actp  (cytosol)

237. ijo1366_ECOLI_285_ACS
   ATP + CoA + Acetate → PPi + AMP + Acetyl-CoA  (cytosol)

238. ijo1366_ECOLI_296_G1PACT
   Acetyl-CoA + gam1p → CoA + H+ + acgam1p  (cytosol)

239. ijo1366_ECOLI_314_UAGDP
   UTP + H+ + acgam1p → PPi + uacgam  (cytosol)

240. ijo1366_ECOLI_1119_UAGCVT
   uacgam + Phosphoenolpyruvate → Phosphate + uaccg  (cytosol)

241. ijo1366_ECOLI_297_GLCATr
   Acetyl-CoA + D-Glucose ⇌ CoA + acglc-D  (cytosol)

242. Pyruvate synthase (ijo1366_POR5)
   CoA + Pyruvate + 2 flxso ⇌ CO2 + Acetyl-CoA + H+ + 2 flxr  (cytosol)

243. ijo1366_ECOLI_308_SPMDAT2
   Acetyl-CoA + Spermidine → CoA + H+ + n8aspmd  (cytosol)

244. Acetyl-CoA:N-acetylneuraminate 9-O-acetyltransferase (R01808)
   Acetyl-CoA + acnam ⇌ CoA + N-Acetyl-9-O-acetylneuraminate  (cytosol)

245. ijo1366_ECOLI_219_IPPS
   H2O + Acetyl-CoA + 3mob → CoA + H+ + 3c3hmp  (cytosol)

246. ijo1366_ECOLI_150_IPPMIb
   H2O + 2ippm ⇌ 3c3hmp  (cytosol)

247. ijo1366_ECOLI_300_GLYAT
   Acetyl-CoA + Glycine ⇌ CoA + 2aobut  (cytosol)

248. ijo1366_ECOLI_299_MALS
   H2O + Acetyl-CoA + glx → CoA + H+ + L-Malate  (cytosol)

249. Acetyl-CoA acyltransferase (hexadecanoyl-CoA), (r) (ijo1366_ACACT8r)
   3-Oxooctadecanoyl-CoA + CoA ⇌ Acetyl-CoA + Palmitoyl-CoA  (cytosol)

250. Ribonucleoside-triphosphate reductase (CTP) (flavodoxin) (ijo1366_RNTR3c2)
   CTP + 2 H+ + 2 flxr → H2O + dCTP + 2 flxso  (cytosol)

251. ijo1366_ECOLI_673_DCTPD
   H2O + H+ + dCTP → dutp + NH3  (cytosol)

252. ijo1366_ECOLI_467_NDPK7
   ATP + dcdp ⇌ ADP + dCTP  (cytosol)

253. ijo1366_ECOLI_674_NTPP3
   H2O + dCTP → PPi + H+ + dcmp  (cytosol)

254. Ribonucleoside-triphosphate reductase (GTP) (flavodoxin) (ijo1366_RNTR2c2)
   GTP + 2 H+ + 2 flxr → H2O + dGTP + 2 flxso  (cytosol)

255. ijo1366_ECOLI_684_NTPP1
   H2O + dGTP → PPi + H+ + dgmp  (cytosol)

256. ijo1366_ECOLI_205_U23GAAT
   3hmrsACP + u3hga → H+ + ACP + u23ga  (cytosol)

257. ijo1366_ECOLI_1074_LPADSS
   u23ga + lipidX → udp + H+ + lipidAds  (cytosol)

258. ijo1366_ECOLI_537_TDSK
   ATP + lipidAds → ADP + H+ + 2,3,2'3'-Tetrakis(beta-hydroxymyristoyl)-D-glucosaminyl-1,6-beta-D-glucosamine 1,4'-bisphosphate  (cytosol)

259. ijo1366_ECOLI_627_MOAT
   ckdo + 2,3,2'3'-Tetrakis(beta-hydroxymyristoyl)-D-glucosaminyl-1,6-beta-D-glucosamine 1,4'-bisphosphate → CMP + H+ + kdolipid4  (cytosol)

260. ijo1366_ECOLI_626_MOAT2
   kdolipid4 + ckdo → CMP + H+ + kdo2lipid4  (cytosol)

261. ijo1366_ECOLI_1029_USHD
   H2O + u23ga → 2 H+ + ump + lipidX  (cytosol)

262. ijo1366_ECOLI_238_3OAR160
   NADPH + H+ + 3opalmACP ⇌ NADP + 3hpalmACP  (cytosol)

263. ijo1366_ECOLI_213_3HAD160
   3hpalmACP → H2O + tpalm2eACP  (cytosol)

264. ijo1366_ECOLI_905_EAR160x
   NADH + H+ + tpalm2eACP → NAD + palmACP  (cytosol)

265. Acyl-(acyl carrier protein):phosphate acyltransferase (C16:0) (ijo1366_ACPPAT160)
   Phosphate + H+ + palmACP → ACP + Hexadecanoyl-phosphate (n-C16:0)  (cytosol)

266. ijo1366_ECOLI_57_AGPAT160
   1-hexadecanoyl-sn-glycerol 3-phosphate + palmACP → ACP + 1,2-dihexadecanoyl-sn-glycerol 3-phosphate  (cytosol)

267. ijo1366_ECOLI_644_DASYN160
   CTP + H+ + 1,2-dihexadecanoyl-sn-glycerol 3-phosphate → PPi + CDP-1,2-dihexadecanoylglycerol  (cytosol)

268. ijo1366_ECOLI_601_PSSA160
   L-Serine + CDP-1,2-dihexadecanoylglycerol → CMP + H+ + Phosphatidylserine (dihexadecanoyl, n-C16:0)  (cytosol)

269. ijo1366_ECOLI_928_PSD160
   H+ + Phosphatidylserine (dihexadecanoyl, n-C16:0) → CO2 + Phosphatidylethanolamine (dihexadecanoyl, n-C16:0)  (cytosol)

270. ijo1366_ECOLI_600_CDAPPA160
   H2O + CDP-1,2-dihexadecanoylglycerol → CMP + 2 H+ + 1,2-dihexadecanoyl-sn-glycerol 3-phosphate  (cytosol)

271. ijo1366_ECOLI_988_PAPA160
   H2O + 1,2-dihexadecanoyl-sn-glycerol 3-phosphate → 1,2-Diacyl-sn-glycerol (dihexadecanoyl, n-C16:0) + Phosphate  (cytosol)

272. ijo1366_ECOLI_50_DAGK160
   1,2-Diacyl-sn-glycerol (dihexadecanoyl, n-C16:0) + ATP → ADP + H+ + 1,2-dihexadecanoyl-sn-glycerol 3-phosphate  (cytosol)

273. ijo1366_ECOLI_842_G3PAT160
   Glycerol-3-phosphate + palmACP → 1-hexadecanoyl-sn-glycerol 3-phosphate + ACP  (cytosol)

274. ijo1366_ECOLI_229_3OAR100
   NADPH + H+ + 3-oxodecanoyl-acp ⇌ NADP + (R)-3-Hydroxydecanoyl-[acyl-carrier protein]  (cytosol)

275. ijo1366_ECOLI_198_3HAD100
   (R)-3-Hydroxydecanoyl-[acyl-carrier protein] → H2O + tdec2eACP  (cytosol)

276. ijo1366_ECOLI_900_EAR100x
   NADH + H+ + tdec2eACP → NAD + Decanoyl-ACP  (cytosol)

277. ijo1366_ECOLI_667_3OAS120
   H+ + Malonyl-acyl-carrierprotein- + Decanoyl-ACP → CO2 + ACP + 3oddecACP  (cytosol)

278. ijo1366_ECOLI_228_3OAR120
   NADPH + H+ + 3oddecACP ⇌ NADP + 3hddecACP  (cytosol)

279. ijo1366_ECOLI_197_3HAD120
   3hddecACP → H2O + tddec2eACP  (cytosol)

280. ijo1366_ECOLI_899_EAR120x
   NADH + H+ + tddec2eACP → NAD + ddcaACP  (cytosol)

281. ijo1366_ECOLI_677_3OAS140
   H+ + Malonyl-acyl-carrierprotein- + ddcaACP → CO2 + ACP + 3omrsACP  (cytosol)

282. ijo1366_ECOLI_233_3OAR140
   NADPH + H+ + 3omrsACP ⇌ NADP + 3hmrsACP  (cytosol)

283. ijo1366_ECOLI_204_3HAD140
   3hmrsACP → H2O + tmrs2eACP  (cytosol)

284. ijo1366_ECOLI_902_EAR140x
   NADH + H+ + tmrs2eACP → NAD + myrsACP  (cytosol)

285. ijo1366_ECOLI_676_G3PAT120
   Glycerol-3-phosphate + ddcaACP → 1-dodecanoyl-sn-glycerol 3-phosphate + ACP  (cytosol)

286. ijo1366_ECOLI_1151_T2DECAI
   tdec2eACP ⇌ Cis-dec-3-enoyl-[acyl-carrier protein] (n-C10:1)  (cytosol)

287. ijo1366_ECOLI_590_3OAS121
   H+ + Malonyl-acyl-carrierprotein- + Cis-dec-3-enoyl-[acyl-carrier protein] (n-C10:1) → 3-oxo-cis-dodec-5-enoyl-[acyl-carrier protein] + CO2 + ACP  (cytosol)

288. ijo1366_ECOLI_222_3OAR121
   3-oxo-cis-dodec-5-enoyl-[acyl-carrier protein] + NADPH + H+ → (R)-3-hydroxy-cis-dodec-5-enoyl-[acyl-carrier protein] + NADP  (cytosol)

289. ijo1366_ECOLI_188_3HAD121
   (R)-3-hydroxy-cis-dodec-5-enoyl-[acyl-carrier protein] → H2O + Trans-3-cis-5-dodecenoyl-[acyl-carrier protein]  (cytosol)

290. ijo1366_ECOLI_896_EAR121x
   NADH + H+ + Trans-3-cis-5-dodecenoyl-[acyl-carrier protein] → NAD + Cis-dodec-5-enoyl-[acyl-carrier protein] (n-C12:1)  (cytosol)

291. ijo1366_ECOLI_589_3OAS141
   H+ + Malonyl-acyl-carrierprotein- + Cis-dodec-5-enoyl-[acyl-carrier protein] (n-C12:1) → 3-oxo-cis-myristol-7-eoyl-[acyl-carrier protein] + CO2 + ACP  (cytosol)

292. ijo1366_ECOLI_223_3OAR141
   3-oxo-cis-myristol-7-eoyl-[acyl-carrier protein] + NADPH + H+ → (R)-3-hydroxy-cis-myristol-7-eoyl-[acyl-carrier protein] + NADP  (cytosol)

293. ijo1366_ECOLI_190_3HAD141
   (R)-3-hydroxy-cis-myristol-7-eoyl-[acyl-carrier protein] → H2O + Trans-3-cis-7-myristoleoyl-[acyl-carrier protein]  (cytosol)

294. ijo1366_ECOLI_897_EAR141x
   NADH + H+ + Trans-3-cis-7-myristoleoyl-[acyl-carrier protein] → NAD + Cis-tetradec-7-enoyl-[acyl-carrier protein] (n-C14:1)  (cytosol)

295. ijo1366_ECOLI_884_3OAS161
   H+ + Malonyl-acyl-carrierprotein- + Cis-tetradec-7-enoyl-[acyl-carrier protein] (n-C14:1) → 3-oxo-cis-palm-9-eoyl-[acyl-carrier protein] + CO2 + ACP  (cytosol)

296. ijo1366_ECOLI_224_3OAR161
   3-oxo-cis-palm-9-eoyl-[acyl-carrier protein] + NADPH + H+ → (R)-3-hydroxy-cis-palm-9-eoyl-[acyl-carrier protein] + NADP  (cytosol)

297. ijo1366_ECOLI_191_3HAD161
   (R)-3-hydroxy-cis-palm-9-eoyl-[acyl-carrier protein] → H2O + Trans-3-cis-9-palmitoleoyl-[acyl-carrier protein]  (cytosol)

298. ijo1366_ECOLI_911_EAR161y
   NADPH + H+ + Trans-3-cis-9-palmitoleoyl-[acyl-carrier protein] → NADP + Cis-hexadec-9-enoyl-[acyl-carrier protein] (n-C16:1)  (cytosol)

299. ijo1366_ECOLI_836_G3PAT161
   Glycerol-3-phosphate + Cis-hexadec-9-enoyl-[acyl-carrier protein] (n-C16:1) → 1-hexadec-9-enoyl-sn-glycerol 3-phosphate + ACP  (cytosol)

300. ijo1366_ECOLI_56_AGPAT161
   1-hexadec-9-enoyl-sn-glycerol 3-phosphate + Cis-hexadec-9-enoyl-[acyl-carrier protein] (n-C16:1) → ACP + 1,2-dihexadec-9-enoyl-sn-glycerol 3-phosphate  (cytosol)

301. ijo1366_ECOLI_989_PAPA161
   H2O + 1,2-dihexadec-9-enoyl-sn-glycerol 3-phosphate → 1,2-Diacyl-sn-glycerol (dihexadec-9-enoyl, n-C16:1) + Phosphate  (cytosol)

302. ijo1366_ECOLI_645_DASYN161
   CTP + H+ + 1,2-dihexadec-9-enoyl-sn-glycerol 3-phosphate → PPi + CDP-1,2-dihexadec-9-enoylglycerol  (cytosol)

303. ijo1366_ECOLI_598_PSSA161
   L-Serine + CDP-1,2-dihexadec-9-enoylglycerol → CMP + H+ + Phosphatidylserine (dihexadec-9-enoyl, n-C16:1)  (cytosol)

304. ijo1366_ECOLI_929_PSD161
   H+ + Phosphatidylserine (dihexadec-9-enoyl, n-C16:1) → CO2 + Phosphatidylethanolamine (dihexadec-9enoyl, n-C16:1)  (cytosol)

305. ijo1366_ECOLI_936_FA161ACPHi
   H2O + Cis-hexadec-9-enoyl-[acyl-carrier protein] (n-C16:1) → H+ + ACP + Hexadecenoate (n-C16:1)  (cytosol)

306. ijo1366_ECOLI_898_EAR161x
   NADH + H+ + Trans-3-cis-9-palmitoleoyl-[acyl-carrier protein] → NAD + Cis-hexadec-9-enoyl-[acyl-carrier protein] (n-C16:1)  (cytosol)

307. ijo1366_ECOLI_62_AGPAT141
   1-tetradec-7-enoyl-sn-glycerol 3-phosphate + Cis-tetradec-7-enoyl-[acyl-carrier protein] (n-C14:1) → ACP + 1,2-ditetradec-7-enoyl-sn-glycerol 3-phosphate  (cytosol)

308. 3-Oxo-pimeloyl-[ACP] methyl ester synthase (ijo1366_OPMEACPS)
   H+ + Malonyl-acyl-carrierprotein- + Glutaryl-[acyl-carrier protein] methyl ester → CO2 + ACP + 3-Oxo-pimeloyl-[acyl-carrier protein] methyl ester  (cytosol)

309. 3-Oxo-pimeloyl-[ACP] methyl ester reductase (ijo1366_OPMEACPR)
   NADPH + H+ + 3-Oxo-pimeloyl-[acyl-carrier protein] methyl ester → NADP + 3-Hydroxypimeloyl-[acyl-carrier protein] methyl ester  (cytosol)

310. 3-Oxo-pimeloyl-[ACP] methyl ester dehydratase (ijo1366_OPMEACPD)
   3-Hydroxypimeloyl-[acyl-carrier protein] methyl ester → H2O + Enoylpimeloyl-[acyl-carrier protein] methyl ester  (cytosol)

311. Enoylpimeloyl-[ACP] methyl ester reductase (ijo1366_EPMEACPR)
   NADPH + H+ + Enoylpimeloyl-[acyl-carrier protein] methyl ester → NADP + Pimeloyl-[acyl-carrier protein] methyl ester  (cytosol)

312. Pimeloyl-[ACP] methyl ester esterase (ijo1366_PMEACPE)
   H2O + Pimeloyl-[acyl-carrier protein] methyl ester → meoh + Pimeloyl-[acyl-carrier protein]  (cytosol)

313. ijo1366_ECOLI_874_3OAS80
   H+ + Malonyl-acyl-carrierprotein- + Hexanoyl-ACP → CO2 + ACP + 3-oxooctanoyl-acp  (cytosol)

314. ijo1366_ECOLI_235_3OAR80
   NADPH + H+ + 3-oxooctanoyl-acp ⇌ NADP + 3hoctACP  (cytosol)

315. ijo1366_ECOLI_210_3HAD80
   3hoctACP → H2O + toct2eACP  (cytosol)

316. ijo1366_ECOLI_903_EAR80x
   NADH + H+ + toct2eACP → NAD + ocACP  (cytosol)

317. ijo1366_ECOLI_981_FA80ACPHi
   H2O + ocACP → H+ + ACP + octa  (cytosol)

318. 3-Oxo-glutaryl-[ACP] methyl ester synthase (ijo1366_OGMEACPS)
   H+ + Malonyl-acyl-carrierprotein- + Malonyl-CoA methyl ester → CoA + CO2 + 3-Oxo-glutaryl-[acyl-carrier protein] methyl ester  (cytosol)

319. 3-Oxo-glutaryl-[ACP] methyl ester reductase (ijo1366_OGMEACPR)
   NADPH + H+ + 3-Oxo-glutaryl-[acyl-carrier protein] methyl ester → NADP + 3-Hydroxyglutaryl-[acyl-carrier protein] methyl ester  (cytosol)

320. 3-Oxo-glutaryl-[ACP] methyl ester dehydratase (ijo1366_OGMEACPD)
   3-Hydroxyglutaryl-[acyl-carrier protein] methyl ester → H2O + Enoylglutaryl-[acyl-carrier protein] methyl ester  (cytosol)

321. Enoylglutaryl-[ACP] methyl ester reductase (ijo1366_EGMEACPR)
   NADPH + H+ + Enoylglutaryl-[acyl-carrier protein] methyl ester → NADP + Glutaryl-[acyl-carrier protein] methyl ester  (cytosol)

322. ijo1366_ECOLI_585_3OAS60
   H+ + Malonyl-acyl-carrierprotein- + Butyryl-ACP → CO2 + ACP + 3-Oxohexanoyl-[acp]  (cytosol)

323. ijo1366_ECOLI_232_3OAR60
   NADPH + H+ + 3-Oxohexanoyl-[acp] ⇌ NADP + 3hhexACP  (cytosol)

324. ijo1366_ECOLI_203_3HAD60
   3hhexACP → H2O + thex2eACP  (cytosol)

325. ijo1366_ECOLI_901_EAR60x
   NADH + H+ + thex2eACP → NAD + Hexanoyl-ACP  (cytosol)

326. ijo1366_ECOLI_338_3OAR40
   NADPH + H+ + actACP ⇌ NADP + 3haACP  (cytosol)

327. ijo1366_ECOLI_185_3HAD40
   3haACP → H2O + but2eACP  (cytosol)

328. ijo1366_ECOLI_583_EAR40x
   NADH + H+ + but2eACP → NAD + Butyryl-ACP  (cytosol)

329. ijo1366_ECOLI_281_AMAOTr
   S-Adenosyl-L-methionine + 8aonn ⇌ dann + amob  (cytosol)

330. ijo1366_ECOLI_453_DBTS
   ATP + CO2 + dann → ADP + Phosphate + 3 H+ + dtbt  (cytosol)

331. ECOLI_395_BTS4
   S-Adenosyl-L-methionine + S + dtbt → L-Methionine + H+ + btn + dad-5  (cytosol)

332. ECOLI_1041_METOX2s
   H2O2 + L-Methionine → H2O + metsox-R-L  (cytosol)

333. ijo1366_ECOLI_526_METAT
   H2O + ATP + L-Methionine → Phosphate + PPi + S-Adenosyl-L-methionine  (cytosol)

334. precorrin-6Y C5,15-methyltransferase (decarboxylating) (R05813)
   2 S-Adenosyl-L-methionine + Cobalt-precorrin 6B ⇌ CO2 + 2 S-Adenosyl-homocysteine + Cobalt-precorrin 8  (cytosol)

335. S-Adenosyl-L-methionine:dimethyl-sulfide S-methyltransferase (R02572)
   S-Adenosyl-L-methionine + H+ + dms ⇌ S-Adenosyl-homocysteine + Trimethylsulfonium  (cytosol)

336. rxn12060 (R08410)
   2 S-Adenosyl-L-methionine + xan ⇌ 2 S-Adenosyl-homocysteine + Theophylline  (cytosol)

337. ijo1366_ECOLI_163_OMBZLM
   2-Octaprenyl-6-methoxy-1,4-benzoquinol + S-Adenosyl-L-methionine → 2-Octaprenyl-3-methyl-6-methoxy- 1,4-benzoquinol + S-Adenosyl-homocysteine + H+  (cytosol)

338. Lipoate synthase (ijo1366_LIPOS)
   [4Fe-4S] iron-sulfur cluster + NAD + 2 S-Adenosyl-L-methionine + H+ + Octanoate (protein bound) → [2Fe-2S] iron-sulfur cluster + NADH + 2 Fe2+ + 2 L-Methionine + 2 dad-5 + Lipoate (protein bound)  (cytosol)

339. ijo1366_ECOLI_755_SHCHF
   Fe2+ + scl → 3 H+ + Siroheme  (cytosol)

340. ISC [2Fe-2S] Synthesis (ijo1366_I2FE2SS)
   2 Fe2+ + fadh2 + 2 IscS with bound sulfur + IscU scaffold protein → FAD + 6 H+ + 2 IscS sulfur acceptor protein + IscU with bound [2Fe-2S] cluster  (cytosol)

341. ISC [2Fe-2S] Transfer (ijo1366_I2FE2ST)
   4 H+ + IscU with bound [2Fe-2S] cluster → [2Fe-2S] iron-sulfur cluster + IscU scaffold protein  (cytosol)

342. ISC [2Fe-2S] regeneration (ijo1366_I2FE2SR)
   [2Fe-1S] desulfurated iron-sulfur cluster + IscS with bound sulfur + IscU scaffold protein → 4 H+ + IscS sulfur acceptor protein + IscU with bound [2Fe-2S] cluster  (cytosol)

343. ISC [2Fe-2S] Synthesis II (ijo1366_I2FE2SS2)
   2 Fe2+ + fadh2 + 2 IscS with bound sulfur + IscU with bound [2Fe-2S] cluster → FAD + 6 H+ + 2 IscS sulfur acceptor protein + IscU with two bound [2Fe-2S] clusters  (cytosol)

344. ISC [4Fe-4S] Reduction (ijo1366_I4FE4SR)
   2 H+ + fadh2 + IscU with two bound [2Fe-2S] clusters → FAD + IscU with bound [4Fe-4S] cluster  (cytosol)

345. ISC [4Fe-4S] Transfer (ijo1366_I4FE4ST)
   4 H+ + IscU with bound [4Fe-4S] cluster → [4Fe-4S] iron-sulfur cluster + IscU scaffold protein  (cytosol)

346. Iron-sulfur cluster damage (nitrous oxide, spontaneous) (ijo1366_FESD2s)
   2 [4Fe-4S] iron-sulfur cluster + 2 H+ + 2 no → 2 [3Fe-4S] damaged iron-sulfur cluster + H2O + n2o + 2 fe3  (cytosol)

347. ijo1366_ECOLI_754_FCLT
   Fe2+ + ppp9 → Heme + 2 H+  (cytosol)

348. SUF [2Fe-2S] Synthesis (ijo1366_S2FE2SS)
   H2O + ATP + 2 Fe2+ + fadh2 + SufBCD scaffold complex + 2 SufSE with bound sulfur → ADP + Phosphate + FAD + 7 H+ + SufBCD with bound [2Fe-2S] cluster + 2 SufSE sulfur acceptor complex  (cytosol)

349. SUF [2Fe-2S] Transfer (ijo1366_S2FE2ST)
   4 H+ + SufBCD with bound [2Fe-2S] cluster → [2Fe-2S] iron-sulfur cluster + SufBCD scaffold complex  (cytosol)

350. ijo1366_ECOLI_663_5DOAN
   H2O + dad-5 → 5'-deoxyribose + Adenine  (cytosol)

351. ijo1366_ECOLI_340_ADPT
   PRPP + Adenine → PPi + AMP  (cytosol)

352. Malonyl-CoA methyltransferase (ijo1366_MALCOAMT)
   S-Adenosyl-L-methionine + Malonyl-CoA → S-Adenosyl-homocysteine + Malonyl-CoA methyl ester  (cytosol)

353. ijo1366_ECOLI_11_UPP3MT
   2 S-Adenosyl-L-methionine + UroporphyrinogenIII → 2 S-Adenosyl-homocysteine + H+ + dscl  (cytosol)

354. ijo1366_ECOLI_710_SHCHD2
   NAD + dscl → NADH + H+ + scl  (cytosol)

355. Tyrosine lyase (ijo1366_TYRL)
   NADPH + S-Adenosyl-L-methionine + L-Tyrosine → NADP + L-Methionine + H+ + 4crsol + dad-5 + dhgly  (cytosol)

356. 4-Cresol,NADPH:oxogen oxidoreductase (2-hydroxylating) (R03568)
   NADPH + O2 + H+ + 4crsol ⇌ H2O + NADP + 4-Methylcatechol  (cytosol)

357. L-2,4-Diaminobutanoate:pyruvate aminotransferase (R02293)
   Pyruvate + L-2,4-Diaminobutyrate ⇌ L-Alanine + aspsa  (cytosol)

358. ijo1366_ECOLI_444_ASAD
   NADP + Phosphate + aspsa ⇌ NADPH + H+ + 4-Phospho-L-aspartate  (cytosol)

359. ijo1366_ECOLI_436_ASPK
   ATP + L-Aspartate ⇌ ADP + 4-Phospho-L-aspartate  (cytosol)

360. ijo1366_ECOLI_445_DHDPS
   Pyruvate + aspsa → 2 H2O + H+ + 23dhdp  (cytosol)

361. ijo1366_ECOLI_68_DHDPRy
   NADPH + H+ + 23dhdp → NADP + thdp  (cytosol)

362. MoaD sulfuration (nadh, assumed) (ijo1366_MOADSUx)
   NADH + IscS with bound sulfur + MoaD Protein with bound AMP → NAD + AMP + IscS sulfur acceptor protein + MoaD Protein with thiocarboxylate  (cytosol)

363. Molybdopterin synthase (ijo1366_MPTS)
   Cyclic pyranopterin monophosphate; C18239 + cu2 + 2 MoaD Protein with thiocarboxylate → 5 H+ + 2 MoaD Protein with carboxylate + Molybdopterin; C05924  (cytosol)

364. Molybdopterin synthase sulfurylase (ijo1366_MPTSS)
   ATP + H+ + MoaD Protein with carboxylate → PPi + MoaD Protein with bound AMP  (cytosol)

365. Molybdopterin adenylyltransferase (ijo1366_MPTAT)
   ATP + H+ + Molybdopterin; C05924 → PPi + Adenylated molybdopterin  (cytosol)

366. Molybdenum cofactor synthase (ijo1366_MOCOS)
   2 H+ + Molybdate + Adenylated molybdopterin → H2O + AMP + cu2 + Molybdenum cofactor; C18237  (cytosol)

367. Bis-molybdenum cofactor synthase (ijo1366_BMOCOS)
   Molybdenum cofactor; C18237 + Adenylated molybdopterin → AMP + Bis-molybdenum cofactor + cu2  (cytosol)

368. Bis-molybdopterin guanine dinucleotide synthase (single GDP) (ijo1366_BMOGDS1)
   GTP + H+ + Bis-molybdenum cofactor → PPi + Bis-molybdopterin mono-guanine dinucleotide  (cytosol)

369. Bis-molybdopterin guanine dinucleotide synthase (ijo1366_BMOGDS2)
   GTP + H+ + Bis-molybdopterin mono-guanine dinucleotide → PPi + Bis-molybdopterin guanine dinucleotide  (cytosol)

370. ijo1366_ECOLI_724_DXPRIi
   NADPH + H+ + dxyl5p → NADP + 2me4p  (cytosol)

371. ijo1366_ECOLI_156_MEPCT
   CTP + H+ + 2me4p → PPi + 4c2me  (cytosol)

372. ijo1366_ECOLI_252_CDPMEK
   ATP + 4c2me → 2-phospho-4-(cytidine 5'-diphospho)-2-C-methyl-D-erythritol + ADP + H+  (cytosol)

373. ijo1366_ECOLI_171_MECDPS
   2-phospho-4-(cytidine 5'-diphospho)-2-C-methyl-D-erythritol → CMP + 2mecdp  (cytosol)

374. ECOLI_157_MECDPDH2
   NADH + 2mecdp → H2O + NAD + h2mb4p  (cytosol)

375. ijo1366_ECOLI_1014_POX
   H2O + Pyruvate + Q → CO2 + Acetate + QH2  (cytosol)

376. D-alanine:oxygen oxidoreductase (deaminating) (R05861)
   H2O + O2 + D-Alanine ⇌ NH3 + Pyruvate + H2O2  (cytosol)

377. ITP:pyruvate O2-phosphotransferase (R00724)
   Pyruvate + ITP ⇌ Phosphoenolpyruvate + IDP  (cytosol)

378. ijo1366_ECOLI_631_PPC
   H2O + CO2 + Phosphoenolpyruvate → Phosphate + Oxaloacetate + H+  (cytosol)

379. Oxaloacetate keto-enol-isomerase (R00363)
   Oxaloacetate ⇌ enol-Oxaloacetate  (cytosol)

380. ijo1366_ECOLI_419_KDOPS
   H2O + Phosphoenolpyruvate + ara5p → Phosphate + kdo8p  (cytosol)

381. ijo1366_ECOLI_950_KDOPP
   H2O + kdo8p → Phosphate + KDO  (cytosol)

382. ijo1366_ECOLI_650_KDOCT2
   CTP + KDO → PPi + ckdo  (cytosol)

383. ijo1366_ECOLI_1118_PSCVT
   Phosphoenolpyruvate + skm5p ⇌ Phosphate + 3psme  (cytosol)

384. ijo1366_ECOLI_244_CHORS
   3psme → Phosphate + chor  (cytosol)

385. ijo1366_ECOLI_621_ANS
   L-Glutamine + chor → Pyruvate + L-Glutamate + H+ + anth  (cytosol)

386. ijo1366_ECOLI_634_PFL
   CoA + Pyruvate → Acetyl-CoA + for  (cytosol)

387. ijo1366_ECOLI_487_GART
   ATP + for + gar → ADP + Phosphate + H+ + fgam  (cytosol)

388. ijo1366_ECOLI_43_GARFT
   10-Formyltetrahydrofolate + gar ⇌ H+ + Tetrahydrofolate + fgam  (cytosol)

389. ijo1366_ECOLI_42_AICART
   10-Formyltetrahydrofolate + aicar ⇌ Tetrahydrofolate + fprica  (cytosol)

390. ijo1366_ECOLI_1146_GHMT2r
   L-Serine + Tetrahydrofolate ⇌ H2O + Glycine + 5-10-Methylenetetrahydrofolate  (cytosol)

391. L-Kynurenine:glyoxylote aminotransferase (cyclizing) (R01957)
   glx + L-Kynurenine ⇌ Glycine + 4-(2-Aminophenyl)-2,4-dioxobutanoate  (cytosol)

392. ijo1366_ECOLI_506_PRAGSr
   ATP + Glycine + 5-Phosphoribosylamine ⇌ ADP + Phosphate + H+ + gar  (cytosol)

393. D-threonine acetaldehyde-lyase (glycine-forming) (R08195)
   D-Threonine ⇌ Glycine + Acetaldehyde  (cytosol)

394. ijo1366_ECOLI_32_MTHFR2
   NADH + 2 H+ + 5-10-Methylenetetrahydrofolate → NAD + 5mthf  (cytosol)

395. ijo1366_ECOLI_274_METS
   Homocysteine + 5mthf → L-Methionine + H+ + Tetrahydrofolate  (cytosol)

396. ijo1366_ECOLI_221_MOHMT
   H2O + 3mob + 5-10-Methylenetetrahydrofolate → Tetrahydrofolate + 2dhp  (cytosol)

397. ijo1366_ECOLI_136_DPR
   NADPH + H+ + 2dhp → NADP + pant-R  (cytosol)

398. ijo1366_ECOLI_378_PANTS
   ATP + ala-B + pant-R → PPi + AMP + H+ + pnto-R  (cytosol)

399. ijo1366_ECOLI_545_PNTK
   ATP + pnto-R → ADP + H+ + 4-phosphopantothenate  (cytosol)

400. ijo1366_ECOLI_1096_MTHFD
   NADP + 5-10-Methylenetetrahydrofolate ⇌ NADPH + methf  (cytosol)

401. ijo1366_ECOLI_946_IMPC
   H2O + imp ⇌ fprica  (cytosol)

402. ijo1366_ECOLI_484_PRFGS
   H2O + ATP + L-Glutamine + fgam → ADP + Phosphate + L-Glutamate + H+ + fpram  (cytosol)

403. ijo1366_ECOLI_825_UDPKAAT
   L-Glutamate + UDP-4-keto-pyranose ⇌ 2-Oxoglutarate + Uridine 5''-diphospho-{beta}-4-deoxy-4-amino-L-arabinose  (cytosol)

404. ijo1366_ECOLI_376_TYRTA
   2-Oxoglutarate + L-Tyrosine ⇌ L-Glutamate + p-hydroxyphenylpyruvate  (cytosol)

405. ijo1366_ECOLI_370_ILETA
   2-Oxoglutarate + L-Isoleucine ⇌ L-Glutamate + 3mop  (cytosol)

406. ijo1366_ECOLI_822_GLUDy
   H2O + NADP + L-Glutamate ⇌ NADPH + 2-Oxoglutarate + H+ + NH3  (cytosol)

407. 2-Oxoglutarate:NADP+ 2-oxidoreductase (CoA-succinylating) (R00265)
   NADP + CoA + 2-Oxoglutarate ⇌ NADPH + CO2 + H+ + Succinyl-CoA  (cytosol)

408. Succinyl-CoA hydrolase (R00407)
   H2O + Succinyl-CoA ⇌ CoA + Succinate  (cytosol)

409. ijo1366_ECOLI_371_TAUDO
   O2 + 2-Oxoglutarate + taur → CO2 + Succinate + H+ + Sulfite + aacald  (cytosol)

410. rxn00625 (R00864)
   S + Sulfite ⇌ H+ + tsul  (cytosol)

411. ijo1366_ECOLI_41_SULRi
   3 NADPH + 5 H+ + Sulfite → 3 H2O + 3 NADP + H2S  (cytosol)

412. ijo1366_ECOLI_337_CYSS
   H2S + O-Acetyl-L-serine → Acetate + H+ + L-Cysteine  (cytosol)

413. L-homocysteine hydrogen-sulfide-lyase (R08633)
   Homocysteine ⇌ H2S + 2-Aminobut-2-enoate  (cytosol)

414. 2-Aminobut-2-enoate aminohydrolase (spontaneous) (R08637)
   H2O + 2-Aminobut-2-enoate ⇌ NH3 + 2-Oxobutyrate  (cytosol)

415. (S)-2-Aceto-2-hydroxybutanoate pyruvate-lyase (carboxylating) (R04673)
   2-Oxobutyrate + 2-Hydroxyethyl-ThPP → TPP + 2ahbut  (cytosol)

416. ijo1366_ECOLI_123_KARA2
   NADPH + H+ + 2ahbut ⇌ NADP + 23dhmp  (cytosol)

417. ijo1366_ECOLI_71_DHAD2
   23dhmp → H2O + 3mop  (cytosol)

418. Valine:(S)-3-methyl-2-oxopentanoate aminotransferase (R02200)
   L-Valine + 3mop ⇌ 3mob + L-Isoleucine  (cytosol)

419. L-valine:NADP+ oxidoreductase (deaminating) (R01212)
   H2O + NADP + L-Valine ⇌ NADPH + NH3 + H+ + 3mob  (cytosol)

420. ijo1366_ECOLI_377_VALTA
   2-Oxoglutarate + L-Valine ⇌ L-Glutamate + 3mob  (cytosol)

421. ijo1366_ECOLI_471_DHFS
   ATP + L-Glutamate + dhpt → ADP + Phosphate + H+ + dhf  (cytosol)

422. ijo1366_ECOLI_501_GLU5K
   ATP + L-Glutamate → ADP + glu5p  (cytosol)

423. ijo1366_ECOLI_257_LEUTAi
   L-Glutamate + 4mop → 2-Oxoglutarate + L-Leucine  (cytosol)

424. ijo1366_ECOLI_1057_ICDHyr
   NADP + icit ⇌ NADPH + CO2 + 2-Oxoglutarate  (cytosol)

425. ijo1366_ECOLI_824_OHPBAT
   L-Glutamate + ohpb ⇌ 2-Oxoglutarate + 4-(Phosphonooxy)-threonine  (cytosol)

426. 4-(phosphonooxy)threonine:NAD oxidoreductase (R05837)
   NAD + 4-(Phosphonooxy)-threonine ⇌ NADH + CO2 + H+ + 3-Amino-2-oxopropyl phosphate  (cytosol)

427. ijo1366_ECOLI_823_HSTPT
   L-Glutamate + imacp → 2-Oxoglutarate + hisp  (cytosol)

428. ijo1366_ECOLI_937_HISTP
   H2O + hisp → Phosphate + histd  (cytosol)

429. ijo1366_ECOLI_502_GLNS
   ATP + L-Glutamate + NH3 → ADP + Phosphate + L-Glutamine + H+  (cytosol)

430. ijo1366_ECOLI_734_GF6PTA
   L-Glutamine + D-fructose-6-phosphate → L-Glutamate + gam6p  (cytosol)

431. ijo1366_ECOLI_819_IG3PS
   L-Glutamine + prlp → L-Glutamate + H+ + eig3p + aicar  (cytosol)

432. ijo1366_ECOLI_729_IGPDH
   eig3p → H2O + imacp  (cytosol)

433. ijo1366_ECOLI_73_ADSL2r
   25aics ⇌ fum + aicar  (cytosol)

434. ijo1366_ECOLI_38_PPPGO3
   3 fum + pppg9 → 3 Succinate + ppp9  (cytosol)

435. ijo1366_ECOLI_498_GMPS2
   H2O + ATP + L-Glutamine + xmp → PPi + AMP + L-Glutamate + 2 H+ + GMP  (cytosol)

436. ijo1366_ECOLI_513_GK1
   ATP + GMP ⇌ ADP + gdp  (cytosol)

437. ijo1366_ECOLI_497_CTPS2
   H2O + ATP + L-Glutamine + UTP → ADP + Phosphate + L-Glutamate + CTP + 2 H+  (cytosol)

438. CTP:D-fructose-6-phosphate 1-phosphotransferase (R00767)
   CTP + D-fructose-6-phosphate ⇌ cdp + D-fructose-1,6-bisphosphate  (cytosol)

439. ijo1366_ECOLI_592_RNDR3
   cdp + trdrd → H2O + trdox + dcdp  (cytosol)

440. ijo1366_ECOLI_919_TRDR
   NADPH + H+ + trdox → NADP + trdrd  (cytosol)

441. ijo1366_ECOLI_350_RNDR1
   ADP + trdrd → H2O + dadp + trdox  (cytosol)

442. dATP:D-hexose 6-phosphotransferase (R01330)
   dATP + man ⇌ dadp + man6p  (cytosol)

443. dATP:D-hexose 6-phosphotransferase (R01140)
   fru + dATP ⇌ D-fructose-6-phosphate + dadp  (cytosol)

444. ijo1366_ECOLI_787_PGI
   D-glucose-6-phosphate ⇌ D-fructose-6-phosphate  (cytosol)

445. ITP:D-fructose-6-phosphate 1-phosphotransferase (R00770)
   ITP + D-fructose-6-phosphate ⇌ IDP + D-fructose-1,6-bisphosphate  (cytosol)

446. ADP:D-fructose-6-phosphate 1-phosphotransferase (R05805)
   ADP + D-fructose-6-phosphate ⇌ AMP + D-fructose-1,6-bisphosphate  (cytosol)

447. Transaldolase (ijo1366_TALA)
   DL-Glyceraldehyde 3-phosphate + s7p ⇌ D-fructose-6-phosphate + D-Erythrose4-phosphate  (cytosol)

448. ijo1366_ECOLI_726_E4PD
   H2O + NAD + D-Erythrose4-phosphate ⇌ NADH + 2 H+ + 4per  (cytosol)

449. ijo1366_ECOLI_258_PERD
   NAD + 4per ⇌ NADH + H+ + ohpb  (cytosol)

450. ijo1366_ECOLI_727_DDPA
   H2O + Phosphoenolpyruvate + D-Erythrose4-phosphate → Phosphate + 2dda7p  (cytosol)

451. ijo1366_ECOLI_126_DHQS
   2dda7p → Phosphate + 3dhq  (cytosol)